Aminoacyl-tRNA biosynthesis in Streptococcus pseudopneumoniae (strain IS7493)
Subsystem of Path2Models BMID000000141471, a genome-scale metabolic model of Streptococcus pseudopneumoniae (strain IS7493). It holds 25 reactions and 50 genes.
The model assigns no subsystems; reactions are grouped by the KEGG pathway of their KEGG reaction, so a group may be only a fragment of its pathway. Arrows are two-way because the pipeline did not curate directions.

1. 10-Formyltetrahydrofolate:L-methionyl-tRNA N-formyltransferase (MNXR55425_i), EC 2.1.2.9
   (6S)-5,6,7,8-tetrahydrofolate + N-formylmethionyl-tRNA(fMet) <-> 10-formyltetrahydrofolate(2-) + Met-tRNA(Met)  (intracellular)
   Genes: fmt [SPPN_09250]

2. L-Methionine:tRNAMet ligase (AMP-forming) (MNXR48613_i), EC 6.1.1.10
   H(+) + diphosphate(3-) + AMP + Met-tRNA(Met) <-> ATP + L-methionine zwitterion + tRNA(Met)  (intracellular)
   Genes: metG [SPPN_04035] or MetaCyc_GHLA_800_MONOMER or MetaCyc_GHLA_796_MONOMER

3. L-Cysteine:tRNA(Cys) ligase (AMP-forming) (MNXR55176_i), EC 6.1.1.16
   H(+) + ATP + L-cysteine zwitterion + tRNA(Cys) <-> diphosphate(3-) + AMP + L-cysteinyl-tRNA(Cys)  (intracellular)
   Genes: cysS [SPPN_03130] or MetaCyc_GHLA_617_MONOMER

4. L-Isoleucine:tRNA(Ile) ligase (AMP-forming) (MNXR48610_i), EC 6.1.1.5
   H(+) + diphosphate(3-) + AMP + L-isoleucyl-tRNA(Ile) <-> L-isoleucine zwitterion + ATP + tRNA(Ile)  (intracellular)
   Genes: ileS [SPPN_08080] or MetaCyc_GHLA_1600_MONOMER

5. L-Asparagine:tRNA(Asn) ligase (AMP-forming) (MNXR48605_i), EC 6.1.1.22
   H(+) + diphosphate(3-) + AMP + Asn-tRNA(Asn) <-> L-asparagine zwitterion + ATP + tRNA(Asn)  (intracellular)
   Genes: asnS [SPPN_07565] or MetaCyc_GHLA_1496_MONOMER

6. L-Histidine:tRNA(His) ligase (AMP-forming) (MNXR48609_i), EC 6.1.1.21
   H(+) + diphosphate(3-) + AMP + L-histidyl-tRNA(His) <-> L-histidine zwitterion + ATP + tRNA(His)  (intracellular)
   Genes: hisS [SPPN_10800] or MetaCyc_GHLA_2143_MONOMER

7. L-Phenylalanine:tRNA(Ala) ligase (AMP-forming) (MNXR48614_i), EC 6.1.1.20
   H(+) + diphosphate(3-) + AMP + L-phenylalanyl-tRNA(Phe) <-> ATP + tRNA(Phe) + L-phenylalanine  (intracellular)
   Genes: pheS [SPPN_03070] or pheT [SPPN_03080] or MetaCyc_GHLA_605_MONOMER or MetaCyc_GHLA_607_MONOMER

8. L-Arginine:tRNA(Arg) ligase (AMP-forming) (MNXR48603_i), EC 6.1.1.19
   2 H(+) + diphosphate(3-) + AMP + Arg-tRNA(Arg) <-> ATP + L-argininium(1+) + tRNA(Arg)  (intracellular)
   Genes: argS [SPPN_10550] or MetaCyc_GHLA_2095_MONOMER

9. glycine:tRNA(Gly) ligase (AMP-forming) (MNXR48608_i), EC 6.1.1.14
   H(+) + diphosphate(3-) + AMP + glycyl-tRNA(Gly) <-> glycine + ATP + tRNA(Gly)  (intracellular)
   Genes: glyS [SPPN_07260] or glyQ [SPPN_07265] or MetaCyc_GHLA_1435_MONOMER or MetaCyc_GHLA_1436_MONOMER

10. L-Aspartate:tRNA(Asp) ligase (AMP-forming) (MNXR55086_i), EC 6.1.1.12, 6.1.1.23
   ATP + L-aspartate(1-) + tRNA(Asp) <-> diphosphate(3-) + AMP + L-aspartyl-tRNA(Asn)  (intracellular)
   Genes: aspS [SPPN_10765] or MetaCyc_GHLA_2136_MONOMER

11. Asp-tRNA(Asn):L-glutamine amido-ligase (ADP-forming) (MNXR36000_i), EC 6.3.5.6
   H2O + ATP + L-glutamine zwitterion + L-aspartyl-tRNA(Asn) <-> 2 H(+) + ADP + L-glutamate + Asn-tRNA(Asn) + phosphate  (intracellular)
   Genes: gatB [SPPN_02720] or gatA [SPPN_02725] or gatC [SPPN_02730]

12. Glu-tRNA(Gln):L-glutamine amido-ligase(ADP-forming) (MNXR59559_i), EC 6.3.5.7
   H2O + ATP + L-glutamine zwitterion + L-glutamyl-tRNA(Glu) <-> 2 H(+) + ADP + L-glutamate + Gln-tRNA(Gln) + phosphate  (intracellular)
   Genes: gatB [SPPN_02720] or gatA [SPPN_02725] or gatC [SPPN_02730] or MetaCyc_GHLA_537_MONOMER or MetaCyc_GHLA_538_MONOMER or MetaCyc_GHLA_539_MONOMER

13. L-Glutamine:tRNA(Gln) ligase (AMP-forming) (MNXR35885_i), EC 6.1.1.18
   H(+) + diphosphate(3-) + AMP + Gln-tRNA(Gln) <-> ATP + L-glutamine zwitterion + tRNA(Gln)  (intracellular)

14. L-Glutamate:tRNA(Gln) ligase (AMP-forming) (MNXR59509_i), EC 6.1.1.24
   H(+) + ATP + tRNA(Gln) + L-glutamate <-> diphosphate(3-) + AMP + L-glutamyl-tRNA(Glu)  (intracellular)
   Genes: gltX [SPPN_10510] or MetaCyc_GHLA_2087_MONOMER

15. L-glutamate:tRNA(Glu) ligase (AMP-forming) (MNXR48752_i), EC 6.1.1.17, 6.1.1.24
   ATP + L-glutamate + tRNA(Glu) <-> diphosphate(3-) + AMP + L-glutamyl-tRNA(Glu)  (intracellular)
   Genes: gltX [SPPN_10510] or MetaCyc_GHLA_2087_MONOMER

16. L-Serine:tRNA(Ser) ligase (AMP-forming) (MNXR48615_i), EC 6.1.1.11
   H(+) + diphosphate(3-) + AMP + L-seryl-tRNA(Ser) <-> ATP + L-serine + tRNA(Ser)  (intracellular)
   Genes: serS [SPPN_02625] or MetaCyc_GHLA_518_MONOMER

17. L-serine:tRNASec ligase (AMP-forming) (MNXR60695_i), EC 6.1.1.11
   H(+) + ATP + L-serine + tRNA(Sec) <-> diphosphate(3-) + AMP + L-seryl-tRNA(Sec)  (intracellular)
   Genes: serS [SPPN_02625] or MetaCyc_GHLA_518_MONOMER

18. L-Valine:tRNAVal ligase (AMP-forming) (MNXR50045_i), EC 6.1.1.9
   H(+) + diphosphate(3-) + AMP + L-valyl-tRNA(Val) <-> L-valine zwitterion + ATP + tRNA(Val)  (intracellular)
   Genes: SPPN_RS02975 [SPPN_03025] or MetaCyc_GHLA_596_MONOMER

19. L-Alanine:tRNA(Ala) ligase (AMP-forming) (MNXR39686_i), EC 6.1.1.7
   H(+) + diphosphate(3-) + AMP + Ala-tRNA(Ala) <-> ATP + L-alanine zwitterion + tRNA(Ala)  (intracellular)
   Genes: alaS [SPPN_06845] or MetaCyc_GHLA_1356_MONOMER

20. L-Lysine:tRNALys ligase (AMP-forming) (MNXR55679_i), EC 6.1.1.6
   H(+) + ATP + L-lysinium(1+) + MNXM95609 <-> diphosphate(3-) + AMP + L-lysyl-tRNA(Lys)  (intracellular)
   Genes: lysS [SPPN_03605] or MetaCyc_GHLA_712_MONOMER

21. L-Leucine:tRNA(Leu) ligase (AMP-forming) (MNXR48611_i), EC 6.1.1.4
   H(+) + diphosphate(3-) + AMP + Leu-tRNA(Leu) <-> L-leucine zwitterion + ATP + tRNA(Leu)  (intracellular)
   Genes: leuS [SPPN_01960] or MetaCyc_GHLA_387_MONOMER

22. L-Threonine:tRNA(Thr) ligase (AMP-forming) (MNXR48616_i), EC 6.1.1.3
   H(+) + diphosphate(3-) + AMP + L-threonyl-tRNA(Thr) <-> L-threonine zwitterion + ATP + tRNA(Thr)  (intracellular)
   Genes: thrS [SPPN_07950] or MetaCyc_GHLA_1574_MONOMER

23. L-Tryptophan -tRNA(Trp) ligase (AMP-forming) (MNXR48617_i), EC 6.1.1.2
   H(+) + diphosphate(3-) + AMP + L-tryptophyl-tRNA(Trp) <-> ATP + tRNA(Trp) + L-tryptophan zwitterion  (intracellular)
   Genes: trpS [SPPN_11340] or MetaCyc_GHLA_2261_MONOMER

24. L-Tyrosine:tRNA(Tyr) ligase (AMP-forming) (MNXR39679_i), EC 6.1.1.1
   H(+) + diphosphate(3-) + AMP + L-tyrosyl-tRNA(Tyr) <-> ATP + L-tyrosine zwitterion + tRNA(Tyr)  (intracellular)
   Genes: tyrS [SPPN_10650] or MetaCyc_GHLA_2113_MONOMER

25. L-proline:tRNA(Pro) ligase (AMP-forming) (MNXR39691_i), EC 6.1.1.15
   H(+) + diphosphate(3-) + AMP + L-prolyl-tRNA(Pro) <-> L-proline + ATP + tRNA(Pro)  (intracellular)
   Genes: SPPN_RS01950 [SPPN_02010] or MetaCyc_GHLA_397_MONOMER

Genes: fmt, ileS, MetaCyc_GHLA_1600_MONOMER, asnS, MetaCyc_GHLA_1496_MONOMER, hisS, MetaCyc_GHLA_2143_MONOMER, pheS, pheT, MetaCyc_GHLA_605_MONOMER, MetaCyc_GHLA_607_MONOMER, argS, MetaCyc_GHLA_2095_MONOMER, cysS, MetaCyc_GHLA_617_MONOMER, glyS, glyQ, MetaCyc_GHLA_1435_MONOMER, MetaCyc_GHLA_1436_MONOMER, aspS, MetaCyc_GHLA_2136_MONOMER, serS, MetaCyc_GHLA_518_MONOMER, metG, MetaCyc_GHLA_800_MONOMER, MetaCyc_GHLA_796_MONOMER, SPPN_RS02975, MetaCyc_GHLA_596_MONOMER, alaS, MetaCyc_GHLA_1356_MONOMER, lysS, MetaCyc_GHLA_712_MONOMER, leuS, MetaCyc_GHLA_387_MONOMER, thrS, MetaCyc_GHLA_1574_MONOMER, trpS, MetaCyc_GHLA_2261_MONOMER, tyrS, MetaCyc_GHLA_2113_MONOMER, SPPN_RS01950, MetaCyc_GHLA_397_MONOMER, gatB, gatA, gatC, MetaCyc_GHLA_537_MONOMER, MetaCyc_GHLA_538_MONOMER, MetaCyc_GHLA_539_MONOMER, gltX, MetaCyc_GHLA_2087_MONOMER